Isolated in Homo sapiens
Subsystem of blankName (saracardoso/Metabolic_Models), a genome-scale metabolic model of Homo sapiens. It holds 21 reactions and 474 genes.

- cocaine + H2O → benzoate + ecgonine-methyl ester + H+ in the cytosol. MAR08643 (EC 3.1.1.1, 3.1.1.84, 3.1.1.56), encoded by CES5A or CES3 or CES2 or CES1. Closed in the default model.
- cocaine + H2O → benzoate + ecgonine-methyl ester + H+ in the endoplasmic reticulum. MAR08645 (EC 3.1.1.84), encoded by CES2.
- H2O + isomaltose → 2 glucose in the extracellular. MAR09465 (EC 3.2.1.10), encoded by SI. PMID 17194452. Closed in the default model.
- hippurate + SAM → H+ + O-methylhippurate + SAH in the cytosol. MAR09474 (EC 2.1.1.6), encoded by COMT or LRRC51 or TOMT. PMID 4436409.
- 2 H2O + kinetensin → kinetensin 1-3 + kinetensin 4-8 + leucine in the extracellular. MAR09483 (EC 3.4.21.59), encoded by TPSD1 or TPSAB1 or TPSB2. PMID 1800960. Closed in the default model.
- GTP + L-hydroxylysine ⇌ GDP + 5-Phosphonooxy-L-lysine in the cytosol. MAR09801 (EC 2.7.1.81), encoded by HYKK.
- H2O + 5-Phosphonooxy-L-lysine → 2-aminoadipate 6-semialdehyde + H+ + NH3 + Pi in the cytosol. MAR09807 (EC 4.2.3.134), encoded by PHYKPL.
- H2O + lactose-6-phosphate → lactose + Pi in the extracellular. MAR09556 (EC 3.2.1.23), encoded by LCT and GLB1L and GLB1 and TMPPE. PMID 3109378. Closed in the default model.
- H2O + retinyl palmitate → H+ + palmitate + retinol in the extracellular. MAR09561, encoded by CLPS. PMID 10769148, 8017323.
- gamma-glutamyl-beta-cyanoalanine + H2O → glutamate + H+ + L-3-cyanoalanine in the extracellular. MAR09571 (EC 2.3.2.2), encoded by GGT5 or GGT1 or GGTLC2 or GGT7 or GGT2P or GGT6 or GGTLC3. PMID 1968061. Closed in the default model.
- glutamate + 2 H+ + L-3-cyanoalanine → CO2 + gamma-glutamyl-3-aminopropiononitrile + H2O in the extracellular. MAR09572 (EC 2.3.2.2), encoded by GGT5 or GGT1 or GGTLC2 or GGT7 or GGT2P or GGT6 or GGTLC3. PMID 1968061. Closed in the default model.
- ATP + 2 D-alanine → ADP + H+ + Pi + D-alanyl-D-alanine in the cytosol. Formation of Alanylalanine (EC 6.3.2.4), no gene assigned. Closed in the default model.
- H2O + D-alanyl-D-alanine ⇌ 2 alanine in the cytosol. Hydrolysis of Alanylalanine, encoded by CNDP2 or CNDP1. PMID 6993048, 4652039, 4919261, 20178671, 12473676.
- 2 [phosphorylase B] + 4 ATP → [phosphorylase A] + 4 ADP in the cytosol. MAR09488 (EC 2.7.11.19), encoded by (PHKA1 and PHKB and PHKG1) or PHKA2 or CALM2 or PHKG2 or CALM3 or CALM1.
- [phosphorylase A] + 4 H2O → 2 [phosphorylase B] + 4 H+ + 4 Pi in the cytosol. MAR09489 (EC 3.1.3.17), no gene assigned.
- MAM00190c + ATP → [myosin light chain]-phosphate + ADP in the cytosol. MAR09493 (EC 2.7.11.18), encoded by MYLK or MYLK2 or OBSL1 or MYLK3 or MYLK4. Closed in the default model.
- [myosin light chain]-phosphate + H2O → MAM00190c + H+ + Pi in the cytosol. MAR09494 (EC 3.1.3.53), no gene assigned. Closed in the default model.
- [pyruvate dehydrogenase (acetyl transferring)]-phosphate + H2O → [pyruvate dehydrogenase (acetyl transferring)] + Pi in the cytosol. MAR09516 (EC 3.1.3.43), encoded by PDP1 or PDP2.
- [pyruvate dehydrogenase (acetyl transferring)] + ATP → [pyruvate dehydrogenase (acetyl transferring)]-phosphate + ADP + H+ in the cytosol. MAR09517 (EC 2.7.11.2), encoded by PDK4 or PDK2 or PDK3 or PDK1.
- [protein] + ATP → ADP + phosphoprotein in the cytosol. MAR09577 (EC 2.7.11.1, 2.7.11.8, 2.7.11.9, 2.7.11.10, 2.7.11.11, 2.7.11.12, 2.7.11.13, 2.7.11.17, 2.7.11.21, 2.7.11.22, 2.7.11.24, 2.7.11.25, 2.7.11.30, 2.7.12.1, 2.7.12.2), encoded by (TGFBR1 and TGFBR2) or (IKBKB and CHUK) or (TRPM7 and TRPM6) or (CSNK2A2 and CSNK2A1) or (CDK8 and CDK19) or (RAF1 and BRAF) or CAMKK1 or PRKAR2B or MAP3K14 or MAP3K9 or CDKL3 or MARK4 or CDKL5 or CAMK1G or CDK11A or DYRK4 or MAP4K3 or MAP4K5 or CLK1 or PRKCH or VRK2 or MAP2K3 or DAPK2 or TRIO or MAPK9 or EIF2AK2 or CDK14 or CAMK2B or RIOK2 or CDK17 or WNK1 or HIPK2 or PKN2 or MAP2K4 or SLK or PRKCQ or CDK13 or PRKCZ or ROCK1 or MAST4 or MAPK6 or TESK2 or CSNK2A2 or CAMK2A or MAP4K4 or RPS6KA2 or MYO3B or PRKACA or RPS6KA6 or SPEG or MARK2 or STK10 or MAP3K13 or NUAK1 or MARK3 or MAP2K7 or PAK3 or ARAF or MKNK1 or MOK or STK17B or ULK2 or MAP3K4 or MAST2 or EIF2AK1 or NLK or AURKA or MAPKAPK5 or IRAK3 or MAP3K20 or MAP3K1 or MYO3A or SRPK1 or CDC7 or MAST3 or MKNK2 or MAPK1 or CDKL1 or VRK1 or RPS6KA5 or SGK2 or STK4 or CSNK2A1 or PAK5 or RIOK3 or PIM2 or CDK16 or STK24 or MAPK3 or SGK3 or RIPK2 or STK3 or MAP4K1 or DMPK or VRK3 or AURKC or DYRK1B or AKT2 or PRKD2 or MAST1 or CDK6 or PRKAG2 or LIMK1 or TESK1 or MAPK8 or BMPR1A or MAP3K8 or RPS6KB1 or PRKAR1A or MAP2K6 or MAPK10 or HIPK3 or CAMKK2 or MAK or MAPK14 or STK38 or CILK1 or PRP4K or TTK or CERT1 or CLK4 or CSNK1A1 or PRKAR2A or NEK11 or MAPKAPK3 or ACVR2B or NEK4 or ACVR1 or STK16 or PASK or STK25 or PRKD3 or AAK1 or MARK1 or AKT3 or CDK18 or NEK2 or RPS6KA1 or STK11 or SGK1 or NEK6 or NEK9 or MASTL or ACVR2A or CIT or PKN1 or CDK2 or ACVR1C or RIOK1 or GTF2F1 or STK35 or WNK4 or PRKCG or MAP2K2 or DYRK2 or PKMYT1 or EIF2AK4 or RIPK3 or PRKCSH or STK33 or PAK4 or MAP3K10 or PNCK or LATS1 or PRKAB2 or PRKAA1 or DSTYK or DCLK1 or CSNK1G2 or CDK7 or IRAK2 or CAMK1 or ROCK2 or ERN2 or STK26 or TAOK3 or SRPK2 or MAP3K7 or AMHR2 or CDK4 or ACVR1B or NEK3 or RPS6KC1 or CDK9 or PIM1 or RIPK1 or NEK1 or MAP2K5 or PAK6 or CDK15 or PRKG2 or BMPR1B or BMP2K or CDKL2 or ACVRL1 or MAP3K12 or TSSK4 or ULK3 or PDPK1 or MINK1 or CSNK1D or MAPK4 or HUNK or AKT1 or PLK4 or MAP3K6 or PRKACB or DYRK3 or MAP3K21 or CDC42BPA or CAMK2D or PLK2 or MYLK4 or TLK2 or CASK or TAF1 or PSKH2 or CAMK2G or PAK1 or ATM or CHEK1 or TAOK2 or LATS2 or CSNK1G3 or NEK7 or UHMK1 or CAMK4 or STK32B or PRKCA or LRRK1 or TNIK or TTN or CDK20 or MAPK13 or BUB1B or SMG1 or DYRK1A or PINK1 or PSKH1 or KALRN or PKN3 or BRSK1 or TAOK1 or SIK3 or NEK8 or RPS6KA4 or PRKAA2 or TSSK3 or MAPKAPK2 or HIPK1 or STK36 or NUAK2 or PRKCI or SNRK or PRKCD or STK17A or CDK5 or FASTK or PRKACG or WNK2 or MELK or STK32C or ILK or WEE1 or MAPK7 or PRKCB or PLK1 or CDK12 or DAPK3 or ULK4 or MAP4K2 or PBK or MLKL or MAP2K1 or CSNK1G1 or STK32A or BUB1 or MAP3K2 or SIK2 or CDK1 or DCLK2 or PRKCE or CDC42BPG or EIF2AK3 or TP53RK or MOS or OXSR1 or MAP3K11 or PLK3 or BRSK2 or ATR or RPS6KB2 or CLK2 or ULK1 or RPS6KA3 or TSSK6 or ERN1 or GAK or AURKB or CLK3 or CSNK1A1L or PAK2 or MAP3K15 or MAPK15 or LMTK1 or LIMK2 or CAMK1D or RIPK4 or TBK1 or CHEK2 or PRKX or IRAK1 or PRKD1 or SRPK3 or CDK10 or MAPK11 or PRKG1 or BCR or MAPK12 or PRKAR1B or SBK1 or LRRK2 or STK31 or PIK3R4 or WNK3 or DAPK1 or NEK5 or MAP3K5 or IRAK4 or PIM3 or TLK1 or STK39 or CDC42BPB or MAP3K3 or BMPR2 or WHR1 or CSNK2B or CDKL4 or TSSK2 or STK38L or TSSK1B or CSNK1E or WEE2 or CDK11B or CDK3 or PRKDC or IKBKE. Closed in the default model.
- H2O + phosphoprotein → [protein] + H+ + Pi in the cytosol. MAR09578 (EC 3.1.3.16), encoded by (PPP3CA and PPP3R1) or (PPP2R1A and PPP2CA) or (PPP2CB and PPP2R1A and PPP2R2A) or PPP5C or PHLPP2 or CTDP1 or PPP2R3A or PPP2R2C or DUSP13B or DUSP12 or PHLPP1 or SSH1 or PPEF1 or PPM1F or CDKN3 or PPM1A or PPP3CB or DUSP3 or PTPMT1 or DUSP16 or EPM2A or DUSP22 or PPM1G or PPP6C or PPP1R3C or DUSP1 or DUSP4 or PPP3CC or RPAP2 or STYXL1 or DUSP9 or PPP1R1B or ILKAP or DUSP26 or PPP1R1A or PPP2R1B or PPM1B or DUSP5 or DUSP6 or SSH2 or DUSP10 or DUSP11 or CTDSP1 or CTDSPL or DUSP15 or PPP4C or PPP1R3A or PPEF2 or PPP2R2B or DUSP2 or DUSP23 or SSU72 or DUSP19 or PPM1K or DUSP7 or PPM1M or UBLCP1 or DUSP18 or PPP2R3B or PPM1D or PPP1CA or SSH3 or PPM1E or CTDSP2 or PPP1R2 or DUSP8 or PPP1CC or PPP3R2 or DUSP28 or DUSP29 or DUSP21 or STYXL2 or PPP1CB or PGAM5 or DUSP14. Closed in the default model.